One subsystem of Path2Models BMID000000141936, a genome-scale metabolic model of Propionibacterium acnes TypeIA2 P.acn33: 27 reactions and 32 genes.
The model assigns no subsystems; reactions are grouped by the KEGG pathway of their KEGG reaction, so a group may be only a fragment of its pathway. Arrows are two-way because the pipeline did not curate directions.

1. L-serine hydro-lyase [adding 1-C-(indol-3-yl)glycerol 3-phosphate; L-tryptophan and glyceraldehyde-3-phosphate-forming], EC 4.2.1.20
   H2O + D-glyceraldehyde 3-phosphate + L-tryptophan zwitterion ⇌ L-serine + (1S,2R)-1-C-(indol-3-yl)glycerol 3-phosphate(2-)  (intracellular)
   Genes: TIA2EST2_05530 or TIA2EST2_05535 or MetaCyc_GJX4_1099_MONOMER or MetaCyc_GJX4_1098_MONOMER

2. (1S,2R)-1-C-(indol-3-yl)glycerol 3-phosphate D-glyceraldehyde-3-phosphate-lyase, EC 4.1.2.8, 4.2.1.20
   indole + D-glyceraldehyde 3-phosphate ⇌ (1S,2R)-1-C-(indol-3-yl)glycerol 3-phosphate(2-)  (intracellular)
   Genes: TIA2EST2_05535 or MetaCyc_GJX4_1099_MONOMER or MetaCyc_GJX4_1098_MONOMER

3. 1-(2-Carboxyphenylamino)-1-deoxy-D-ribulose-5-phosphate carboxy-lyase(cyclizing), EC 4.1.1.48
   H(+) + 1-(2-carboxylatophenylamino)-1-deoxy-D-ribulose 5-phosphate(3-) ⇌ CO(2) + H2O + (1S,2R)-1-C-(indol-3-yl)glycerol 3-phosphate(2-)  (intracellular)
   Genes: TIA2EST2_05525 or MetaCyc_GJX4_1097_MONOMER

4. Prephenate:NAD+ oxidoreductase(decarboxylating), EC 1.3.1.12, 1.3.1.43, 1.3.1.52
   prephenate + NAD(+) ⇌ NADH(2-) + CO(2) + 3-(4-hydroxyphenyl)pyruvate  (intracellular)
   Genes: TIA2EST2_05920 or MetaCyc_GJX4_1174_MONOMER

5. L-tyrosine:2-oxoglutarate aminotransferase, EC 2.6.1.1, 2.6.1.5, 2.6.1.57, 2.6.1.9
   2-oxoglutarate + L-tyrosine zwitterion ⇌ 3-(4-hydroxyphenyl)pyruvate + L-glutamate  (intracellular)
   Genes: TIA2EST2_00160 or TIA2EST2_05635 or MetaCyc_GJX4_2272_MONOMER

6. Prephenate:NADP+ oxidoreductase(decarboxylating), EC 1.3.1.13, 1.3.1.43
   CO(2) + 3-(4-hydroxyphenyl)pyruvate + NADPH ⇌ NADP(+) + prephenate  (intracellular)
   Genes: TIA2EST2_05920 or MetaCyc_GJX4_1174_MONOMER

7. Shikimate:NADP+ 3-oxidoreductase, EC 1.1.1.25, 1.1.1.282
   H(+) + NADPH + 3-Dehydroshikimate ⇌ NADP(+) + shikimate  (intracellular)
   Genes: TIA2EST2_05780 or MetaCyc_GJX4_1146_MONOMER

8. ATP:shikimate 3-phosphotransferase, EC 2.7.1.71
   H(+) + 3-phosphoshikimate + ADP ⇌ ATP + shikimate  (intracellular)
   Genes: TIA2EST2_05790 or MetaCyc_GJX4_1148_MONOMER

9. Shikimate:pyrroloquinoline-quinone 3-oxidoreductase, EC 1.1.5.8, 1.1.99.25
   3-Dehydroshikimate + pyrroloquinoline quinol(3-) ⇌ pyrroloquinoline quinone + shikimate  (intracellular)
   Genes: TIA2EST2_05780

10. shikimate:NAD+ 3-oxidoreductase, EC 1.1.1.-, 1.1.1.25, 1.1.1.282
   H(+) + NADH(2-) + 3-Dehydroshikimate ⇌ shikimate + NAD(+)  (intracellular)
   Genes: TIA2EST2_05780

11. L-phenylalanine:NAD+ oxidoreductase (deaminating), EC 1.4.1.20, 1.4.1.9
   H2O + NAD(+) + L-phenylalanine ⇌ H(+) + NADH(2-) + NH4(+) + keto-phenylpyruvate  (intracellular)
   Genes: TIA2EST2_00160 or TIA2EST2_05635

12. L-Phenylalanine:oxygen oxidoreductase (deaminating), EC 1.4.3.2
   H2O + dioxygen + L-phenylalanine ⇌ NH4(+) + keto-phenylpyruvate + hydrogen peroxide  (intracellular)
   Genes: TIA2EST2_00160 or TIA2EST2_05635

13. L-Tyrosine:oxygen oxidoreductase (deaminating), EC 1.4.3.2
   H(+) + H2O + dioxygen + L-tyrosine zwitterion ⇌ H(+) + NH4(+) + 3-(4-hydroxyphenyl)pyruvate + hydrogen peroxide  (intracellular)
   Genes: TIA2EST2_00160 or TIA2EST2_05635

14. L-tyrosine:pyruvate aminotransferase, EC 2.6.1.58
   pyruvate + L-tyrosine zwitterion ⇌ 3-(4-hydroxyphenyl)pyruvate + L-alanine zwitterion  (intracellular)
   Genes: TIA2EST2_00160 or TIA2EST2_05635

15. L-phenylalanine:pyruvate aminotransferase, EC 2.6.1.58
   pyruvate + L-phenylalanine ⇌ keto-phenylpyruvate + L-alanine zwitterion  (intracellular)
   Genes: TIA2EST2_00160 or TIA2EST2_05635

16. L-Phenylalanine:2-oxoglutarate aminotransferase, EC 2.6.1.1, 2.6.1.24, 2.6.1.42, 2.6.1.5, 2.6.1.57, 2.6.1.58, 2.6.1.60, 2.6.1.7, 2.6.1.9
   2-oxoglutarate + L-phenylalanine ⇌ keto-phenylpyruvate + L-glutamate  (intracellular)
   Genes: TIA2EST2_00160 or TIA2EST2_05635

17. Chorismate pyruvate-lyase (amino-accepting), EC 4.1.3.27
   H(+) + anthranilate + pyruvate + L-glutamate ⇌ chorismate(2-) + L-glutamine zwitterion  (intracellular)
   Genes: MetaCyc_GJX4_1921_MONOMER

18. 5-O-(1-Carboxyvinyl)-3-phosphoshikimate phosphate-lyase (chorismate-forming), EC 4.2.3.5
   chorismate(2-) + phosphate ⇌ 5-O-(1-carboxylatovinyl)-3-phosphonatoshikimate  (intracellular)
   Genes: TIA2EST2_05785 or MetaCyc_GJX4_1147_MONOMER

19. Phosphoenolpyruvate:3-phosphoshikimate 5-O-(1-carboxyvinyl)-transferase, EC 2.5.1.19
   3-phosphoshikimate + phosphoenolpyruvate ⇌ 5-O-(1-carboxylatovinyl)-3-phosphonatoshikimate + phosphate  (intracellular)
   Genes: TIA2EST2_06220 or MetaCyc_GJX4_1236_MONOMER

20. Chorismate pyruvatemutase, EC 5.4.99.5
   chorismate(2-) ⇌ prephenate  (intracellular)
   Genes: TIA2EST2_08595 or MetaCyc_GJX4_1715_MONOMER

21. prephenate hydro-lyase (decarboxylating; phenylpyruvate-forming), EC 1.3.1.12, 4.2.1.51, 4.2.1.91
   H(+) + prephenate ⇌ CO(2) + H2O + keto-phenylpyruvate  (intracellular)
   Genes: MetaCyc_GJX4_2155_MONOMER

22. L-serine hydro-lyase (adding indole; L-tryptophan-forming), EC 4.2.1.122, 4.2.1.20
   H2O + L-tryptophan zwitterion ⇌ indole + L-serine  (intracellular)
   Genes: TIA2EST2_05530 or TIA2EST2_05535 or MetaCyc_GJX4_1099_MONOMER or MetaCyc_GJX4_1098_MONOMER

23. Phosphoenolpyruvate:D-erythrose-4-phosphate C-(1-carboxyvinyl)transferase (phosphate hydrolysing, 2-carboxy-2-oxoethyl-forming), EC 2.5.1.54, 4.1.2.15
   H2O + D-erythrose 4-phosphate(2-) + phosphoenolpyruvate ⇌ 7-phospho-2-dehydro-3-deoxy-D-arabino-heptonate + phosphate  (intracellular)
   Genes: TIA2EST2_03600 or MetaCyc_GJX4_710_MONOMER

24. 2-Dehydro-3-deoxy-D-arabino-heptonate 7-phosphate phosphate-lyase (cyclyzing), EC 4.2.3.4, 4.6.1.3
   (-)-3-dehydroquinate + phosphate ⇌ 7-phospho-2-dehydro-3-deoxy-D-arabino-heptonate  (intracellular)
   Genes: TIA2EST2_05795 or MetaCyc_GJX4_1149_MONOMER or MetaCyc_GJX4_1472_MONOMER or MetaCyc_GJX4_2256_MONOMER

25. 3-Dehydroquinate hydro-lyase, EC 4.2.1.10
   H2O + 3-Dehydroshikimate ⇌ (-)-3-dehydroquinate  (intracellular)
   Genes: TIA2EST2_08195 or MetaCyc_GJX4_1637_MONOMER

26. N-(5-Phospho-D-ribosyl)anthranilate:pyrophosphate phosphoribosyl-transferase, EC 2.4.2.18
   anthranilate + 5-phosphoribosyl diphosphate ⇌ diphosphate(3-) + N-(5-phosphonato-beta-D-ribosyl)anthranilate  (intracellular)
   Genes: MetaCyc_GJX4_1097_MONOMER

27. N-(5-Phospho-beta-D-ribosyl)anthranilate ketol-isomerase, EC 5.3.1.24
   N-(5-phosphonato-beta-D-ribosyl)anthranilate ⇌ 1-(2-carboxylatophenylamino)-1-deoxy-D-ribulose 5-phosphate(3-)  (intracellular)
   Genes: TIA2EST2_05650 or MetaCyc_GJX4_1097_MONOMER

Genes: TIA2EST2_05530, TIA2EST2_05535, MetaCyc_GJX4_1099_MONOMER, MetaCyc_GJX4_1098_MONOMER, TIA2EST2_00160, TIA2EST2_05635, MetaCyc_GJX4_2272_MONOMER, TIA2EST2_03600, MetaCyc_GJX4_710_MONOMER, TIA2EST2_05785, MetaCyc_GJX4_1147_MONOMER, TIA2EST2_05525, MetaCyc_GJX4_1097_MONOMER, TIA2EST2_05650, TIA2EST2_08595, MetaCyc_GJX4_1715_MONOMER, TIA2EST2_05920, MetaCyc_GJX4_1174_MONOMER, TIA2EST2_06220, MetaCyc_GJX4_1236_MONOMER, TIA2EST2_05790, MetaCyc_GJX4_1148_MONOMER, TIA2EST2_05780, MetaCyc_GJX4_1146_MONOMER, TIA2EST2_08195, MetaCyc_GJX4_1637_MONOMER, TIA2EST2_05795, MetaCyc_GJX4_1149_MONOMER, MetaCyc_GJX4_1472_MONOMER, MetaCyc_GJX4_2256_MONOMER, MetaCyc_GJX4_1921_MONOMER, MetaCyc_GJX4_2155_MONOMER

Subsystem: Phenylalanine, tyrosine and tryptophan biosynthesis